bin_019 (David-Lee86/min-com-choc): Reactions with no subsystem (part 7 of 7)
Organism: an organism or community that the file does not name
1061 reactions and 1007 genes.

1048. LEVANSUCRASE-RXN
   sucrose + a levan → a levan + D-glucopyranose  (cytosol)
   Genes: (bin_019_contig31_232465_233724_-) or (bin_019_contig31_234644_235243_-) or (bin_019_contig31_235378_235890_-)

1049. RXN0-7080
   CTP + 2 hydroxyl radical → 5-hydroxy-CTP + H2O  (cytosol)

1050. UTP:ammonia ligase(ADP-forming)
   ATP + UTP + ammonia → ADP + phosphate + CTP + H+  (cytosol)

1051. CTP aminohydrolase
   H+ + CTP + H2O → UTP + ammonium  (cytosol)
   Genes: bin_019_contig15_915297_915878_-

1052. N-acylneuraminate cytidylyltransferase
   N-acetyl-β-neuraminate + CTP ⇌ CMP-N-acetyl-β-neuraminate + diphosphate  (cytosol)
   Genes: bin_019_contig14_34746_35309_+

1053. RXN-22914
   (R)-4'-phosphopantothenate + CTP + H+ → (R)-4'-phosphopantothenoyl-cytidylate + diphosphate  (cytosol)

1054. RXN-16997
   a phosphorylated phosphoglucomutase + α-D-glucopyranose 1-phosphate ⇌ α-D-glucose 1,6-bisphosphate + a phosphoglucomutase  (cytosol)

1055. RXN-16998
   α-D-glucose 1,6-bisphosphate + a phosphoglucomutase ⇌ D-glucopyranose 6-phosphate + a phosphorylated phosphoglucomutase  (cytosol)

1056. RXN-761
   ADP-α-D-glucose + D-glucopyranose 6-phosphate → α,α-trehalose 6-phosphate + ADP + H+  (cytosol)
   Genes: (bin_019_contig15_433207_434199_-) or (bin_019_contig15_432812_433156_-)

1057. NADP+:ferredoxin oxidoreductase
   NADP+ + H+ + 2 a reduced ferredoxin [iron-sulfur] cluster ⇌ 2 an oxidized ferredoxin [iron-sulfur] cluster + NADPH  (extracellular)
   Genes: bin_019_contig23_7334_8125_+

1058. RXN-15468
   an oxidized ferredoxin [iron-sulfur] cluster [extracellular] + e- [cytosol] → a reduced ferredoxin [iron-sulfur] cluster [extracellular]

1059. phosphoprotein phosphatase
   a [protein] (L-serine/L-threonine) phosphate + H2O → a [protein]-(L-serine/L-threonine) + phosphate  (cytosol)
   Genes: (bin_019_contig31_113575_114981_+) or (bin_019_contig22_41004_42053_+) or (bin_019_contig12_59798_60487_+) or (bin_019_contig12_59133_59780_+) or (bin_019_contig7_26987_28303_-) or (bin_019_contig16_135943_136767_-) or (bin_019_contig15_421542_422183_-) or (bin_019_contig20_186652_188112_+) or (bin_019_contig3_1719_2768_+) or (bin_019_contig8_121970_122284_-)

1060. protein kinase
   ATP + a [protein]-(L-serine/L-threonine) → ADP + a [protein] (L-serine/L-threonine) phosphate + H+  (cytosol)
   Genes: (bin_019_contig22_41004_42053_+) or (bin_019_contig23_60542_60835_-) or (bin_019_contig27_35620_36333_-) or (bin_019_contig21_165794_166378_-) or (bin_019_contig18_73589_75877_-) or (bin_019_contig31_246144_246698_-) or (bin_019_contig23_60826_61527_-) or (bin_019_contig15_58656_59759_-) or (bin_019_contig15_426953_427591_-) or (bin_019_contig15_428713_428943_-) or (bin_019_contig15_340451_342523_+) or (bin_019_contig20_186652_188112_+) or (bin_019_contig21_162683_165082_+) or (bin_019_contig27_108716_109393_+) or (bin_019_contig8_119785_121953_-) or (bin_019_contig12_59133_59780_+) or (bin_019_contig31_73486_74814_+) or (bin_019_contig21_21373_23097_-) or (bin_019_contig15_994383_994763_+) or (bin_019_contig12_59798_60487_+) or (bin_019_contig15_427863_428684_-) or (bin_019_contig7_26987_28303_-) or (bin_019_contig18_75951_76265_-) or (bin_019_contig23_23120_24433_+) or (bin_019_contig27_108138_108701_+) or (bin_019_contig3_1719_2768_+) or (bin_019_contig21_162240_162686_+) or (bin_019_contig21_166501_168387_-)

1061. poly(3-hydroxybutyrate) depolymerase
   poly-[(R)-3-hydroxybutanoate] + H2O → poly-[(R)-3-hydroxybutanoate] + (R)-3-hydroxybutanoate  (cytosol)
   Genes: bin_019_contig12_88824_89840_-